Valine, leucine, and isoleucine metabolism in an organism or community that the file does not name
Subsystem of GCF_041226065.1 (pascalaldo/bigg_models_data), a genome-scale metabolic model of an organism or community that the file does not name. It holds 17 reactions and 15 genes.
The model file names no subsystems; reactions are grouped by the subsystem or pathway that their identifiers have in BiGG, VMH, KEGG or MetaCyc, so a group may be only a fragment of its pathway.

reaction | equation | compartment | EC | gene rule | PMID
Dihydroxy-acid dehydratase (2,3-dihydroxy-3-methylbutanoate) | (R)-2,3-Dihydroxy-3-methylbutanoate → 3-Methyl-2-oxobutanoate + H2O | cytosol | 4.2.1.9 | CLOINNGCF_041226065_11950 | -
2-isopropylmalate synthase | 3-Methyl-2-oxobutanoate + Acetyl-CoA + H2O → 3-Carboxy-3-hydroxy-4-methylpentanoate + CoA + H+ | cytosol | 2.3.3.13 | CLOINNGCF_041226065_18625 | -
2-isopropylmalate hydratase | 2-Isopropylmaleate + H2O ⇌ 3-Carboxy-3-hydroxy-4-methylpentanoate | cytosol | 4.2.1.33 | CLOINNGCF_041226065_18615 and CLOINNGCF_041226065_18620 | -
Valine transaminase | 2-Oxoglutarate + L-Valine ⇌ 3-Methyl-2-oxobutanoate + L-Glutamate | cytosol | 2.6.1.42, 2.6.1.6 | CLOINNGCF_041226065_12640 | -
Valine-pyruvate aminotransferase | 3-Methyl-2-oxobutanoate + L-Alanine ⇌ Pyruvate + L-Valine | cytosol | 2.6.1.66 | CLOINNGCF_041226065_12010 | -
2-aceto-2-hydroxybutanoate synthase | 2-Oxobutanoate + H+ + Pyruvate → (S)-2-Aceto-2-hydroxybutanoate + CO2 | cytosol | 2.2.1.6 | CLOINNGCF_041226065_04270 or CLOINNGCF_041226065_04275 or CLOINNGCF_041226065_11935 or (CLOINNGCF_041226065_04270 and CLOINNGCF_041226065_04275) or (CLOINNGCF_041226065_04275 and CLOINNGCF_041226065_11935) | -
Ketol-acid reductoisomerase (2-Acetolactate) | (S)-2-Aceto-2-hydroxybutanoate + H+ + NADPH ⇌ (R)-2,3-Dihydroxy-3-methylpentanoate + NADP+ | cytosol | 1.1.1.86 | CLOINNGCF_041226065_11945 | -
Dihydroxy-acid dehydratase (2,3-dihydroxy-3-methylpentanoate) | (R)-2,3-Dihydroxy-3-methylpentanoate → (S)-3-Methyl-2-oxopentanoate + H2O | cytosol | 4.2.1.9 | CLOINNGCF_041226065_11950 | -
Isoleucine transaminase | 2-Oxoglutarate + L-Isoleucine ⇌ (S)-3-Methyl-2-oxopentanoate + L-Glutamate | cytosol | 2.6.1.42 | CLOINNGCF_041226065_12640 | -
Leucine transaminase | 2-Oxoglutarate + L-Leucine ⇌ 4-Methyl-2-oxopentanoate + L-Glutamate | cytosol | 2.6.1.42, 2.6.1.6, 2.6.1.67 | CLOINNGCF_041226065_12640 | -
Acetolactate synthase | H+ + 2 Pyruvate → (S)-2-Acetolactate + CO2 | cytosol | 2.2.1.6 | CLOINNGCF_041226065_04270 or CLOINNGCF_041226065_04275 or CLOINNGCF_041226065_11935 or (CLOINNGCF_041226065_04270 and CLOINNGCF_041226065_04275) | -
Ketol-acid reductoisomerase (2,3-dihydroxy-3-methylbutanoate) | (R)-2,3-Dihydroxy-3-methylbutanoate + NADP+ ⇌ (S)-2-Acetolactate + H+ + NADPH | cytosol | 1.1.1.383, 1.1.1.86 | CLOINNGCF_041226065_11945 | -
3-isopropylmalate dehydrogenase | 3-Carboxy-2-hydroxy-4-methylpentanoate + NAD+ → 3-Carboxy-4-methyl-2-oxopentanoate + H+ + NADH | cytosol | 1.1.1.85 | CLOINNGCF_041226065_17570 or CLOINNGCF_041226065_18610 | -
2-Oxo-4-methyl-3-carboxypentanoate decarboxylation | 3-Carboxy-4-methyl-2-oxopentanoate + H+ → 4-Methyl-2-oxopentanoate + CO2 | cytosol | 1.1.1.85 | CLOINNGCF_041226065_17570 or CLOINNGCF_041226065_18610 (can also be spontaneous) | -
3-isopropylmalate dehydratase | 3-Carboxy-2-hydroxy-4-methylpentanoate ⇌ 2-Isopropylmaleate + H2O | cytosol | 4.2.1.33 | CLOINNGCF_041226065_18615 and CLOINNGCF_041226065_18620 | -
MB2CFO | FAD + 2-methylbutanoyl-CoA → Trans-2-Methylbut-2-enoyl-CoA + FADH2 + 4 H+ | cytosol | - | CLOINNGCF_041226065_13900 | -
L-threonine deaminase | L-Threonine → 2-Oxobutanoate + Ammonium | cytosol | 4.3.1.19 | CLOINNGCF_041226065_07370 or CLOINNGCF_041226065_11930 | -